One subsystem of Path2Models BMID000000141528, a genome-scale metabolic model of Rickettsia prowazekii str. Chernikova: 1 reaction and 1 gene.
The model assigns no subsystems; reactions are grouped by the KEGG pathway of their KEGG reaction, so a group may be only a fragment of its pathway. Arrows are two-way because the pipeline did not curate directions.

1. UDP-glucose:NAD+ 6-oxidoreductase, EC 1.1.1.22
   H2O + UDP-D-glucose(2-) + 2 NAD(+) ⇌ 3 H(+) + 2 NADH(2-) + UDP-alpha-D-glucuronate(3-)  (intracellular)
   Genes: M9W_RS03960 [M9W_03775]

Subsystem: Ascorbate and aldarate metabolism